iFS670 (fjsaitua/RY-dFBA): Sterol Metabolism
Organism: Komagataella phaffii GS115
48 reactions and 29 genes.

1. C-s24 sterol reductase, endoplamic reticular, EC 1.3.1.71
   Ergosta-5,7,22,24,(28)-tetraen-3beta-ol + H+ + NADPH -> Ergosterol + NADP+  (endoplasmic_reticulum)
   Genes: PAS_chr4_0063

2. episterol ester hydrolase, yeast-specific extracellular
   H2O + episterol ester, yeast-specific -> H+ + episterol + 0.16654 Hexadecanoate (n-C16:0) + 0.05956 Hexadecenoate (n-C16:1) + 0.03292 octadecanoate (n-C18:0) + 0.33054 octadecenoate (n-C18:1) + 0.41044 octadecadienoate (n-C18:2)  (extracellular)
   Genes: PAS_chr2-1_0409

3. ergosterol ester hydrolase, yeast-specific extracellular
   H2O + ergosterol ester, yeast-specific -> H+ + 0.16654 Hexadecanoate (n-C16:0) + 0.05956 Hexadecenoate (n-C16:1) + 0.03292 octadecanoate (n-C18:0) + 0.33054 octadecenoate (n-C18:1) + 0.41044 octadecadienoate (n-C18:2) + Ergosterol  (extracellular)
   Genes: PAS_chr2-1_0409

4. fecosterol ester hydrolase, yeast-specific extracellular
   H2O + fecosterol ester, yeast-specific -> H+ + 0.16654 Hexadecanoate (n-C16:0) + 0.05956 Hexadecenoate (n-C16:1) + 0.03292 octadecanoate (n-C18:0) + 0.33054 octadecenoate (n-C18:1) + 0.41044 octadecadienoate (n-C18:2) + fecosterol  (extracellular)
   Genes: PAS_chr2-1_0409

5. Hydroxymethylglutaryl CoA reductase, EC 1.1.1.34
   2 H+ + 2 NADPH + Hydroxymethylglutaryl-CoA -> 2 NADP+ + CoA + (R)-Mevalonate  (cytoplasm)
   Genes: PAS_chr2-2_0230

6. mevalonate kinase atp, EC 2.7.1.36
   ATP + (R)-Mevalonate -> H+ + ADP + (R)-5-Phosphomevalonate  (cytoplasm)
   Genes: PAS_chr1-3_0187

7. phosphomevalonate kinase, EC 2.7.4.2
   ATP + (R)-5-Phosphomevalonate -> ADP + (R)-5-Diphosphomevalonate  (cytoplasm)
   Genes: PAS_chr2-2_0318

8. diphosphomevalonate decarboxylase, EC 4.1.1.33
   ATP + (R)-5-Diphosphomevalonate -> Phosphate + CO2 + ADP + Isopentenyl diphosphate  (cytoplasm)
   Genes: PAS_chr1-4_0003

9. dimethylallyltranstransferase, EC 2.5.1.1
   Dimethylallyl diphosphate + Isopentenyl diphosphate -> Diphosphate + Geranyl diphosphate  (cytoplasm)
   Genes: PAS_chr1-4_0314

10. geranyltranstransferase, EC 2.5.1.10
   Isopentenyl diphosphate + Geranyl diphosphate -> Diphosphate + Farnesyl diphosphate  (cytoplasm)
   Genes: PAS_chr1-4_0314

11. farnesyltranstransferase, EC 2.5.1.29
   Isopentenyl diphosphate + Farnesyl diphosphate -> Diphosphate + Geranylgeranyl diphosphate  (cytoplasm)
   Genes: PAS_chr3_1007

12. Squalene synthase, EC 2.5.1.21
   H+ + NADPH + 2 Farnesyl diphosphate -> NADP+ + 2 Diphosphate + Squalene  (cytoplasm)
   Genes: PAS_chr3_0317

13. isopentenyl-diphosphate D-isomerase, EC 5.3.3.2
   Isopentenyl diphosphate <-> Dimethylallyl diphosphate  (cytoplasm)
   Genes: PAS_chr1-4_0429

14. mevalonate kinase ctp, EC 2.7.1.36
   CTP + (R)-Mevalonate -> H+ + CDP + (R)-5-Phosphomevalonate  (cytoplasm)
   Genes: PAS_chr1-3_0187

15. mevalonate kinase gtp, EC 2.7.1.36
   GTP + (R)-Mevalonate -> H+ + GDP + (R)-5-Phosphomevalonate  (cytoplasm)
   Genes: PAS_chr1-3_0187

16. mevalonate kinase utp, EC 2.7.1.36
   UTP + (R)-Mevalonate -> H+ + UDP + (R)-5-Phosphomevalonate  (cytoplasm)
   Genes: PAS_chr1-3_0187

17. Hydroxymethylglutaryl CoA synthase, EC 2.3.3.10
   H+ + CoA + Hydroxymethylglutaryl-CoA <-> H2O + Acetyl-CoA + Acetoacetyl-CoA  (cytoplasm)
   Genes: PAS_chr2-1_0191

18. Hydroxymethylglutaryl CoA synthase, mitochondrial, EC 2.3.3.10
   H+ + CoA + Hydroxymethylglutaryl-CoA <-> H2O + Acetyl-CoA + Acetoacetyl-CoA  (mitochondrion)
   Genes: PAS_chr2-1_0191

19. lanosterol ester hydrolase, yeast-specific extracellular
   H2O + lanosterol ester, yeast-specific -> H+ + 0.16654 Hexadecanoate (n-C16:0) + 0.05956 Hexadecenoate (n-C16:1) + 0.03292 octadecanoate (n-C18:0) + 0.33054 octadecenoate (n-C18:1) + 0.41044 octadecadienoate (n-C18:2) + Lanosterol  (extracellular)
   Genes: PAS_chr2-1_0409

20. lanosterol synthase, EC 5.4.99.7
   (S)-Squalene-2,3-epoxide -> Lanosterol  (cytoplasm)
   Genes: PAS_chr2-1_0391

21. Acyl-CoA:lanosterol acyltransferase, yeast-specific
   0.16654 Palmitoyl-CoA (n-C16:0CoA) + 0.05956 Hexadecenoyl-CoA (n-C16:1CoA) + 0.03292 Stearoyl-CoA (n-C18:0CoA) + 0.33054 Octadecenoyl-CoA (n-C18:1CoA) + 0.41044 Octadecynoyl-CoA (n-C18:2CoA) + Lanosterol -> CoA + lanosterol ester, yeast-specific  (cytoplasm)
   Genes: PAS_chr3_0467

22. lanosterol ester hydrolase, yeast-specific
   H2O + lanosterol ester, yeast-specific -> H+ + Lanosterol + 0.16654 Hexadecanoate (n-C16:0) + 0.05956 Hexadecenoate (n-C16:1) + 0.03292 octadecanoate (n-C18:0) + 0.33054 octadecenoate (n-C18:1) + 0.41044 octadecadienoate (n-C18:2)  (cytoplasm)
   Genes: PAS_chr3_0252 or PAS_chr2-1_0409

23. cytochrome P450 lanosterol 14-alpha-demethylase NADP
   2 H+ + 3 NADPH + 3 O2 + Lanosterol -> 4 H2O + 3 NADP+ + 4,4-dimethylcholesta-8,14,24-trienol + for  (cytoplasm)
   Genes: PAS_chr3_0957 or PAS_chr4_0806

24. C-14 sterol reductase
   H+ + NADPH + 4,4-dimethylcholesta-8,14,24-trienol -> NADP+ + 4,4-dimethylzymosterol  (cytoplasm)
   Genes: PAS_chr1-1_0411

25. C-4 sterol methyl oxidase 4,4-dimethylzymosterol
   3 H+ + 3 NADPH + 3 O2 + 4,4-dimethylzymosterol -> 4 H2O + 3 NADP+ + 4-Methylzymosterol intermediate 1  (cytoplasm)
   Genes: PAS_chr3_0053

26. C-3 sterol dehydrogenase 4-methylzymosterol, EC 5.3.3.1
   NAD+ + 4-Methylzymosterol intermediate 1 -> H+ + CO2 + NADH + 4-Methylzymosterol intermediate 2  (cytoplasm)
   Genes: PAS_chr1-4_0604

27. C-3 sterol keto reductase 4-methylzymosterol, EC 1.1.1.270
   H+ + NADPH + 4-Methylzymosterol intermediate 2 -> NADP+ + 4-methylzymosterol  (cytoplasm)
   Genes: PAS_chr2-1_0628

28. C-4 sterol methyl oxidase 4-methylzymosterol
   3 H+ + 3 NADPH + 3 O2 + 4-methylzymosterol -> 4 H2O + 3 NADP+ + zymosterol intermediate 1  (cytoplasm)
   Genes: PAS_chr3_0053

29. C-3 sterol dehydrogenase zymosterol, EC 5.3.3.1
   NAD+ + zymosterol intermediate 1 -> H+ + CO2 + NADH + zymosterol intermediate 2  (cytoplasm)
   Genes: PAS_chr1-4_0604

30. C-3 sterol keto reductase zymosterol
   H+ + NADPH + zymosterol intermediate 2 -> NADP+ + zymosterol  (cytoplasm)
   Genes: PAS_chr2-1_0628

31. S-adenosyl-methionine delta-24-sterol-c-methyltransferase, EC 2.1.1.41
   S-Adenosyl-L-methionine + zymosterol -> H+ + S-Adenosyl-L-homocysteine + fecosterol  (cytoplasm)
   Genes: PAS_chr3_0371

32. C-8 sterol isomerase
   fecosterol -> episterol  (cytoplasm)
   Genes: PAS_chr4_0198

33. C-5 sterol desaturase
   H+ + NADPH + O2 + episterol -> 2 H2O + NADP+ + ergosta-5,7,24(28)-trienol  (cytoplasm)
   Genes: PAS_chr1-4_0367

34. C-22 sterol desaturase NADP
   H+ + NADPH + O2 + ergosta-5,7,24(28)-trienol -> 2 H2O + NADP+ + Ergosta-5,7,22,24,(28)-tetraen-3beta-ol  (cytoplasm)
   Genes: PAS_chr4_0806 or PAS_chr3_0507

35. C-22 sterol desaturase NAD
   H+ + O2 + NADH + ergosta-5,7,24(28)-trienol -> 2 H2O + NAD+ + Ergosta-5,7,22,24,(28)-tetraen-3beta-ol  (cytoplasm)
   Genes: PAS_chr4_0953 or PAS_chr3_0507 or PAS_chr4_0737 or PAS_chr4_0149 Closed in the default model.

36. Acyl-CoA:episterol acyltransferase, yeast-specific
   0.16654 Palmitoyl-CoA (n-C16:0CoA) + 0.05956 Hexadecenoyl-CoA (n-C16:1CoA) + 0.03292 Stearoyl-CoA (n-C18:0CoA) + 0.33054 Octadecenoyl-CoA (n-C18:1CoA) + 0.41044 Octadecynoyl-CoA (n-C18:2CoA) + episterol -> CoA + episterol ester, yeast-specific  (cytoplasm)
   Genes: PAS_chr3_0467

37. episterol ester hydrolase, yeast-specific
   H2O + episterol ester, yeast-specific -> H+ + episterol + 0.16654 Hexadecanoate (n-C16:0) + 0.05956 Hexadecenoate (n-C16:1) + 0.03292 octadecanoate (n-C18:0) + 0.33054 octadecenoate (n-C18:1) + 0.41044 octadecadienoate (n-C18:2)  (cytoplasm)
   Genes: PAS_chr3_0252 or PAS_chr2-1_0409

38. Acyl-CoA:fecosterol acyltransferase, yeast-specific
   0.16654 Palmitoyl-CoA (n-C16:0CoA) + 0.05956 Hexadecenoyl-CoA (n-C16:1CoA) + 0.03292 Stearoyl-CoA (n-C18:0CoA) + 0.33054 Octadecenoyl-CoA (n-C18:1CoA) + 0.41044 Octadecynoyl-CoA (n-C18:2CoA) + fecosterol -> CoA + fecosterol ester, yeast-specific  (cytoplasm)
   Genes: PAS_chr3_0467

39. fecosterol ester hydrolase, yeast-specific
   H2O + fecosterol ester, yeast-specific -> H+ + fecosterol + 0.16654 Hexadecanoate (n-C16:0) + 0.05956 Hexadecenoate (n-C16:1) + 0.03292 octadecanoate (n-C18:0) + 0.33054 octadecenoate (n-C18:1) + 0.41044 octadecadienoate (n-C18:2)  (cytoplasm)
   Genes: PAS_chr3_0252 or PAS_chr2-1_0409

40. Acyl-CoA:zymosterol acyltransferase, yeast-specific
   0.16654 Palmitoyl-CoA (n-C16:0CoA) + 0.05956 Hexadecenoyl-CoA (n-C16:1CoA) + 0.03292 Stearoyl-CoA (n-C18:0CoA) + 0.33054 Octadecenoyl-CoA (n-C18:1CoA) + 0.41044 Octadecynoyl-CoA (n-C18:2CoA) + zymosterol -> CoA + zymosterol ester, yeast-specific  (cytoplasm)
   Genes: PAS_chr3_0467

41. zymosterol ester hydrolase, yeast-specific
   H2O + zymosterol ester, yeast-specific -> H+ + zymosterol + 0.16654 Hexadecanoate (n-C16:0) + 0.05956 Hexadecenoate (n-C16:1) + 0.03292 octadecanoate (n-C18:0) + 0.33054 octadecenoate (n-C18:1) + 0.41044 octadecadienoate (n-C18:2)  (cytoplasm)
   Genes: PAS_chr3_0252 or PAS_chr2-1_0409

42. cytochrome P450 lanosterol 14-alpha-demethylase NAD
   2 H+ + 3 O2 + 3 NADH + Lanosterol -> 4 H2O + 3 NAD+ + 4,4-dimethylcholesta-8,14,24-trienol + for  (cytoplasm)
   Genes: PAS_chr3_0957 or PAS_chr4_0953 or PAS_chr4_0737 or PAS_chr4_0149 Closed in the default model.

43. Squalene epoxidase, endoplasmic reticular NADP, EC 1.14.13.132, 1.14.14.17, 1.14.99.7
   H+ + NADPH + O2 + Squalene -> NADP+ + H2O + (S)-Squalene-2,3-epoxide  (endoplasmic_reticulum)
   Genes: PAS_chr4_0806 or PAS_chr3_0124

44. Squalene epoxidase, endoplasmic reticular NAD
   H+ + O2 + Squalene + NADH -> H2O + (S)-Squalene-2,3-epoxide + NAD+  (endoplasmic_reticulum)
   Genes: PAS_chr3_0124 or PAS_chr4_0953 or PAS_chr4_0737 or PAS_chr4_0149

45. zymosterol ester hydrolase, yeast-specific extracellular
   H2O + zymosterol ester, yeast-specific -> H+ + 0.16654 Hexadecanoate (n-C16:0) + 0.05956 Hexadecenoate (n-C16:1) + 0.03292 octadecanoate (n-C18:0) + 0.33054 octadecenoate (n-C18:1) + 0.41044 octadecadienoate (n-C18:2) + zymosterol  (extracellular)
   Genes: PAS_chr2-1_0409

46. Acyl-CoA:ergosterol acyltransferase, yeast-specific
   0.16654 Palmitoyl-CoA (n-C16:0CoA) + 0.05956 Hexadecenoyl-CoA (n-C16:1CoA) + 0.03292 Stearoyl-CoA (n-C18:0CoA) + 0.33054 Octadecenoyl-CoA (n-C18:1CoA) + 0.41044 Octadecynoyl-CoA (n-C18:2CoA) + Ergosterol -> CoA + ergosterol ester, yeast-specific  (cytoplasm)
   Genes: PAS_chr3_0467

47. ergosterol ester hydrolase, yeast-specific
   H2O + ergosterol ester, yeast-specific -> H+ + Ergosterol + 0.16654 Hexadecanoate (n-C16:0) + 0.05956 Hexadecenoate (n-C16:1) + 0.03292 octadecanoate (n-C18:0) + 0.33054 octadecenoate (n-C18:1) + 0.41044 octadecadienoate (n-C18:2)  (cytoplasm)
   Genes: PAS_chr3_0252 or PAS_chr2-1_0409

48. UDP-glucose:ergosterol glucosyltransferase, EC 2.4.1.173
   UDPglucose + Ergosterol -> H+ + UDP + ergosterol 3-beta-D-glucoside  (cytoplasm)
   Genes: PAS_chr4_0167

Genes: PAS_chr1-1_0411, PAS_chr4_0806, PAS_chr3_0507, PAS_chr4_0953, PAS_chr4_0737, PAS_chr4_0149, PAS_chr4_0063, PAS_chr1-4_0604, PAS_chr2-1_0628, PAS_chr3_0053, PAS_chr1-4_0367, PAS_chr4_0198, PAS_chr1-4_0314, PAS_chr1-4_0003, PAS_chr3_0467, PAS_chr3_0252, PAS_chr2-1_0409, PAS_chr4_0167, PAS_chr3_1007, PAS_chr2-2_0230, PAS_chr2-1_0191, PAS_chr1-4_0429, PAS_chr3_0957, PAS_chr2-1_0391, PAS_chr1-3_0187, PAS_chr2-2_0318, PAS_chr3_0371, PAS_chr3_0124, PAS_chr3_0317